One subsystem of blankName (JBiaggi/GECKO), a genome-scale metabolic model of Yarrowia lipolytica CLIB122: 10 reactions and 10 genes.

reaction | equation | compartment | EC | gene rule | PMID
alpha 1,2-mannosyltransferase | beta-D-mannosyldiacetylchitobiosyldiphosphodolichol [Golgi] + GDP-alpha-D-mannose [Golgi] + 1.81845 prot_Q6CHQ0 [cytoplasm] -> alpha-D-mannosyl-beta-D-mannosyldiacetylchitobiosyldiphosphodolichol_C38H68N2O27P2(C5H8)n [Golgi] + GDP [Golgi] + H+_p+1 [Golgi] | several | - | YALI0A06589g | -
alpha 1,2-mannosyltransferase | beta-D-mannosyldiacetylchitobiosyldiphosphodolichol [Golgi] + GDP-alpha-D-mannose [Golgi] + 0.174016 prot_Q6CG17 [cytoplasm] -> alpha-D-mannosyl-beta-D-mannosyldiacetylchitobiosyldiphosphodolichol_C38H68N2O27P2(C5H8)n [Golgi] + GDP [Golgi] + H+_p+1 [Golgi] | several | - | YALI0B01672g | -
alpha 1,2-mannosyltransferase | beta-D-mannosyldiacetylchitobiosyldiphosphodolichol [Golgi] + GDP-alpha-D-mannose [Golgi] + 12.4342 prot_Q6C7C7 [cytoplasm] -> alpha-D-mannosyl-beta-D-mannosyldiacetylchitobiosyldiphosphodolichol_C38H68N2O27P2(C5H8)n [Golgi] + GDP [Golgi] + H+_p+1 [Golgi] | several | - | YALI0E01892g | -
alpha 1,2-mannosyltransferase | beta-D-mannosyldiacetylchitobiosyldiphosphodolichol [Golgi] + GDP-alpha-D-mannose [Golgi] + 5.74658 prot_Q6C0C8 [cytoplasm] -> alpha-D-mannosyl-beta-D-mannosyldiacetylchitobiosyldiphosphodolichol_C38H68N2O27P2(C5H8)n [Golgi] + GDP [Golgi] + H+_p+1 [Golgi] | several | - | YALI0F25817g | -
beta-1,4 mannosyltransferase | GDP-alpha-D-mannose + N,N'-diacetylchitobiosyldiphosphodolichol + 5.82277 prot_Q6C3K2 -> GDP + beta-D-mannosyldiacetylchitobiosyldiphosphodolichol | cytoplasm | - | YALI0E34133g | -
dolichol kinase | CTP + dolichol + 15.8818 prot_Q6C5D6 -> H+_p+1 + CDP + dolichyl phosphate_C20H37O4P(C5H8)n | cytoplasm | - | YALI0E18942g | -
dolichyl-phosphate D-mannosyltransferase | GDP-alpha-D-mannose [cytoplasm] + dolichyl phosphate_C20H37O4P(C5H8)n [cytoplasm] + 0.0947579 prot_Q6CA34 [cytoplasm] -> GDP [cytoplasm] + dolichyl D-mannosyl phosphate_C26H47O9P(C5H8)n [endoplasmic reticulum] | several | - | YALI0D06281g | -
dolichyl-phosphate-mannose--protein mannosyltransferase | dolichyl D-mannosyl phosphate_C26H47O9P(C5H8)n [endoplasmic reticulum] + 1.69557 prot_Q6CAY4 [cytoplasm] -> H+_p+1 [endoplasmic reticulum] + dolichyl phosphate_C20H37O4P(C5H8)n [endoplasmic reticulum] + mannan [endoplasmic reticulum] | several | - | YALI0C23364g | -
dolichyl-phosphate-mannose--protein mannosyltransferase | dolichyl D-mannosyl phosphate_C26H47O9P(C5H8)n [endoplasmic reticulum] + 1.7007 prot_Q6C6V5 [cytoplasm] -> H+_p+1 [endoplasmic reticulum] + dolichyl phosphate_C20H37O4P(C5H8)n [endoplasmic reticulum] + mannan [endoplasmic reticulum] | several | - | YALI0E05929g | -
dolichyl-phosphate-mannose--protein mannosyltransferase | dolichyl D-mannosyl phosphate_C26H47O9P(C5H8)n [endoplasmic reticulum] + 1.86326 prot_Q6C5U6 [cytoplasm] -> H+_p+1 [endoplasmic reticulum] + dolichyl phosphate_C20H37O4P(C5H8)n [endoplasmic reticulum] + mannan [endoplasmic reticulum] | several | - | YALI0E15081g | -

Genes: YALI0A06589g, YALI0B01672g, YALI0E01892g, YALI0F25817g, YALI0E34133g, YALI0E18942g, YALI0D06281g, YALI0C23364g, YALI0E05929g, YALI0E15081g

Subsystem: N-Glycan biosynthesis